Streptomycin biosynthesis in Methanobrevibacter smithii
Subsystem of 2173.0 (lanl/friendlyNets), a genome-scale metabolic model of Methanobrevibacter smithii. It holds 6 reactions and 6 genes.
The model file names no subsystems; reactions are grouped by the subsystem or pathway that their identifiers have in BiGG, VMH, KEGG or MetaCyc, so a group may be only a fragment of its pathway.

1. myo-Inositol:NAD+ 2-oxidoreductase, EC 1.1.1.18
   L-Inositol + NAD <=> 2-Inosose + NADH + H+  (cytosol)
   Genes: BDF82499.1

2. dTTP:alpha-D-glucose-1-phosphate thymidylyltransferase, EC 2.7.7.24
   Glucose-1-phosphate + TTP => PPi + dTDPglucose  (cytosol)
   Genes: BDF82940.1

3. dTDPglucose 4,6-hydro-lyase, EC 4.2.1.46
   dTDPglucose => H2O + dTDP-4-oxo-6-deoxy-D-glucose  (cytosol)
   Genes: BDF82942.1

4. dTDP-4-dehydro-6-deoxy-D-glucose 3,5-epimerase, EC 5.1.3.13
   dTDP-4-oxo-6-deoxy-D-glucose <=> dTDP-4-oxo-L-rhamnose  (cytosol)
   Genes: BDF82941.1

5. dTDP-6-deoxy-L-mannose:NADP+ 4-oxidoreductase, EC 1.1.1.133
   dTDP-rhamnose + NADP <=> NADPH + H+ + dTDP-4-oxo-L-rhamnose  (cytosol)
   Genes: BDF82937.1

6. 1D-myo-inositol-3-phosphate lyase (isomerizing), EC 5.5.1.4
   D-glucose-6-phosphate <=> Inositol 3-phosphate  (cytosol)
   Genes: BDF82565.1